De Novo Triacylglycerol Biosynthesis TG(16:0/20:4(5Z,8Z,11Z,14Z)/22:4(7Z,10Z,13Z,16Z)) (SMP0065400, PW066410)

Organism: Mus musculus
Category: Metabolic

Reactions and transport:
1. NADH + Dihydroxyacetone phosphate + Hydrogen Ion => NAD + Glycerol 3-phosphate; catalysed by Glycerol-3-phosphate dehydrogenase [NAD(+)], cytoplasmic (Gpd1)
2. Palmityl-CoA + Glycerol 3-phosphate => Coenzyme A + LPA(16:0/0:0); catalysed by Glycerol-3-phosphate acyltransferase 1, mitochondrial (Gpam)
3. Transport: LPA(16:0/0:0) [Mitochondrial Outer Membrane] => LPA(16:0/0:0) [Endoplasmic Reticulum Membrane]
4. Arachidonyl-CoA + LPA(16:0/0:0) => Coenzyme A + PA(16:0/20:4(5Z,8Z,11Z,14Z)); catalysed by 1-acyl-sn-glycerol-3-phosphate acyltransferase beta (Agpat2)
5. Water + PA(16:0/20:4(5Z,8Z,11Z,14Z)) => DG(16:0/20:4(5Z,8Z,11Z,14Z)/0:0) + Phosphate; catalysed by Phosphatidate phosphatase LPIN1 (Lpin1)
6. DG(16:0/20:4(5Z,8Z,11Z,14Z)/0:0) + Adrenoyl-CoA => Coenzyme A + TG(16:0/20:4(5Z,8Z,11Z,14Z)/22:4(7Z,10Z,13Z,16Z)); catalysed by Diacylglycerol O-acyltransferase 1 (Dgat1)

Linked pathways:
Glycolysis via Dihydroxyacetone phosphate

Proteins:
Diacylglycerol O-acyltransferase 1 (Dgat1, Q9Z2A7); Glycerol-3-phosphate acyltransferase 1, mitochondrial (Gpam, Q61586); Phosphatidate phosphatase LPIN1 (Lpin1, Q91ZP3); 1-acyl-sn-glycerol-3-phosphate acyltransferase beta (Agpat2, Q8K3K7); Glycerol-3-phosphate dehydrogenase [NAD(+)], cytoplasmic (Gpd1, P13707)

Metabolites:
Adrenoyl-CoA; Arachidonyl-CoA; Coenzyme A; DG(16:0/20:4(5Z,8Z,11Z,14Z)/0:0); Dihydroxyacetone phosphate; Glycerol 3-phosphate; Hydrogen Ion; LPA(16:0/0:0); NAD; NADH; PA(16:0/20:4(5Z,8Z,11Z,14Z)); Palmityl-CoA; Phosphate; TG(16:0/20:4(5Z,8Z,11Z,14Z)/22:4(7Z,10Z,13Z,16Z)); Water

Summary:
A triglyceride (TG, triacylglycerol, TAG, or triacylglyceride) is an ester derived from glycerol and three fatty acids. Triglycerides are the main constituents of body fat in humans and other animals, as well as vegetable fat. They are also present in the blood to enable the bidirectional transference of adipose fat and blood glucose from the liver, and are a major component of human skin oils (Wikipedia). De novo biosynthesis of triglycerides is also known as the phosphatidic acid pathway, and it is mainly associated with the liver and adipose tissue. All membrane-localized enzymes are coloured dark green in the image. First, dihydroxyacetone phosphate (or glycerone phosphate) from glycolysis is used by the cytosolic enzyme glycerol-3-phosphate dehydrogenase [NAD(+)] to synthesize sn-glycerol 3-phosphate. Second, the mitochondrial outer membrane enzyme glycerol-3-phosphate acyltransferase esterifies an acyl-group to the sn-1 position of sn-glycerol 3-phosphate to form 1-acyl-sn-glycerol 3-phosphate (lysophosphatidic acid or LPA). The next three steps are localized to the endoplasmic reticulum membrane. The enzyme 1-acyl-sn-glycerol-3-phosphate acyltransferase converts LPA into phosphatidic acid (1,2-diacyl-sn-glycerol 3-phosphate) by esterifying an acyl-group to the sn-2 position of the glycerol backbone. Next, magnesium-dependent phosphatidate phosphatase catalyzes the conversion of phosphatidic acid into diacylglycerol. Last, the enzyme diacylglycerol O-acyltransferase synthesizes triacylglycerol from diacylglycerol and a fatty acyl-CoA.